Terpenoid backbone biosynthesis in Holdemania filiformis
Subsystem of 61171.0 (lanl/friendlyNets), a genome-scale metabolic model of Holdemania filiformis. It holds 11 reactions and 8 genes.
The model file names no subsystems; reactions are grouped by the subsystem or pathway that their identifiers have in BiGG, VMH, KEGG or MetaCyc, so a group may be only a fragment of its pathway.

reaction | equation | compartment | EC | gene rule | PMID
rxn03958_c0: 1-Deoxy-D-xylulose-5-phosphate isomeroreductase | NADP + 2-C-methyl-D-erythritol4-phosphate <=> NADPH + 1-deoxy-D-xylulose5-phosphate + H+ | cytosol | 1.1.1.267 | WP_006060158.1 | -
rxn03907_c0: CTP: 2-C-Methyl-D-erythritol 4-phosphate cytidylyltransferase | CTP + 2-C-methyl-D-erythritol4-phosphate => PPi + 4--cytidine5-diphospho-2-C-methyl-D-erythritol | cytosol | 2.7.7.60 | WP_117893604.1 or WP_270190542.1 | -
rxn03908_c0: ATP:4-(Cytidine 5'-diphospho)-2-C-methyl-D-erythritol 2-phosphotransferase | 4--cytidine5-diphospho-2-C-methyl-D-erythritol + ATP => ADP + H+ + 2-phospho-4--cytidine5-diphospho-2-C-methyl-D-erythritol | cytosol | 2.7.1.148 | WP_270191085.1 | -
rxn03910_c0: 2-Phospho-4-(cytidine 5'-diphospho)-2-C-methyl-D-erythritol CMP-lyase (cyclizing) | 2-phospho-4--cytidine5-diphospho-2-C-methyl-D-erythritol <=> 2-C-methyl-D-erythritol2-4-cyclodiphosphate + CMP | cytosol | 4.6.1.12 | WP_270190249.1 | -
rxn14070_c0: (E)-4-hydroxy-3-methylbut-2-en-1-yl-diphosphate:oxidized ferredoxinoxidoreductase (hydrating) | 2 H+ + 2-C-methyl-D-erythritol2-4-cyclodiphosphate + 2 Reducedferredoxin => H2O + 1-Hydroxy-2-methyl-2-butenyl 4-diphosphate + 2 Oxidizedferredoxin | cytosol | 1.17.7.1 | - | -
rxn08352_c0: 1-hydroxy-2-methyl-2-(E)-butenyl 4-diphosphate reductase (dmpp) | 1-Hydroxy-2-methyl-2-butenyl 4-diphosphate + NADH + H+ => DMAPP + H2O + NAD | cytosol | 1.17.1.2 | WP_270189935.1 | -
rxn01213_c0: Dimethylallyl-diphosphate:isopentenyl-diphosphate | Isopentenyldiphosphate + DMAPP => PPi + H+ + Geranyldiphosphate | cytosol | 2.5.1.1 | - | -
rxn01466_c0: Geranyl-diphosphate:isopentenyl-diphosphate geranyltrans-transferase | Geranyldiphosphate + Isopentenyldiphosphate => PPi + H+ + Farnesyldiphosphate | cytosol | 2.5.1.10 | WP_270190580.1 | -
rxn16108_c0: (2E,6E)-farnesyl-diphosphate:isopentenyl-diphosphate farnesyltranstransferase (adding 4 isopentenyl units) | 4 Isopentenyldiphosphate + Farnesyldiphosphate => 4 PPi + 4 H+ + all-trans-Heptaprenyl diphosphate | cytosol | 2.5.1.30 | WP_006058734.1 | -
rxn04113_c0: isopentenyl-diphosphate:NAD(P)+ oxidoreductase | NADPH + H+ + 1-Hydroxy-2-methyl-2-butenyl 4-diphosphate => H2O + NADP + Isopentenyldiphosphate | cytosol | 1.17.1.2 | WP_270189935.1 | -
rxn04308_c0: (2E,6E)-farnesyl-diphosphate:isopentenyl-diphosphate cistransferase (adding 8 isopentenyl units) | 7 Isopentenyldiphosphate + trans,trans,cis-Geranylgeranyl diphosphate => 7 PPi + 7 H+ + Bactoprenyl diphosphate | cytosol | 2.5.1.31 | - | -